# Metabolic pathways - Catenulispora acidiphila (part 5 of 8)
KEGG pathway cai01100
Organism: Catenulispora acidiphila (Prokaryotes > Bacteria > Actinomycetota > Catenulispora)
The steps and any description are KEGG's general ones. This genome's genes are matched to them by orthology.

Further reactions
(2S)-Ethylmalonyl-CoA <=> (2R)-Ethylmalonyl-CoA (R09979, EC 5.1.99.1). Catalysed by methylmalonyl-CoA/ethylmalonyl-CoA epimerase: Caci_1258.
(2R)-Ethylmalonyl-CoA <=> (2S)-Methylsuccinyl-CoA (R09292, EC 5.4.99.63). Catalysed by ethylmalonyl-CoA mutase: Caci_1226.
2-Oxoglutarate <=> L-Glutamate. L-Glutamate + NADP+ + H2O <=> 2-Oxoglutarate + Ammonia + NADPH + H+ (R00248, EC 1.4.1.13). Catalysed by glutamate synthase (NADPH) large chain: Caci_5702; glutamate synthase (NADPH) small chain: Caci_5701.
L-Glutamate <=> L-threo-3-Methylaspartate. L-threo-3-Methylaspartate <=> L-Glutamate (R00262, EC 5.4.99.1). Catalysed by methylaspartate mutase sigma subunit: Caci_6322; methylaspartate mutase epsilon subunit: Caci_6323.
D-Erythrose 4-phosphate + Glycerone phosphate <=> Sedoheptulose 1,7-bisphosphate. Sedoheptulose 1,7-bisphosphate <=> Glycerone phosphate + D-Erythrose 4-phosphate (R01829, EC 4.1.2.13). Catalysed by fructose-bisphosphate aldolase, class II: Caci_5906, Caci_8387.
5'-Methylthioadenosine <=> S-Methyl-5-thio-D-ribose 1-phosphate. 5'-Methylthioadenosine + Orthophosphate <=> Adenine + S-Methyl-5-thio-D-ribose 1-phosphate (R01402, EC 2.4.2.28). Catalysed by purine-nucleoside/S-methyl-5'-thioadenosine phosphorylase / adenosine deaminase: Caci_6103.
S-Methyl-5-thio-D-ribose 1-phosphate <=> S-Methyl-5-thio-D-ribulose 1-phosphate (R04420, EC 5.3.1.23). Catalysed by methylthioribose-1-phosphate isomerase: Caci_3517.
gamma-Tocopherol <=> alpha-Tocopherol. S-Adenosyl-L-methionine + gamma-Tocopherol <=> S-Adenosyl-L-homocysteine + alpha-Tocopherol (R07236, EC 2.1.1.95). Catalysed by tocopherol O-methyltransferase: Caci_3249.
delta-Tocopherol <=> beta-Tocopherol. delta-Tocopherol + S-Adenosyl-L-methionine <=> beta-Tocopherol + S-Adenosyl-L-homocysteine (R07504, EC 2.1.1.95). Catalysed by tocopherol O-methyltransferase: Caci_3249.
gamma-Tocotrienol <=> alpha-Tocotrienol. S-Adenosyl-L-methionine + gamma-Tocotrienol <=> S-Adenosyl-L-homocysteine + alpha-Tocotrienol (R10491, EC 2.1.1.95). Catalysed by tocopherol O-methyltransferase: Caci_3249.
delta-Tocotrienol <=> beta-Tocotrienol. S-Adenosyl-L-methionine + delta-Tocotrienol <=> S-Adenosyl-L-homocysteine + beta-Tocotrienol (R10492, EC 2.1.1.95). Catalysed by tocopherol O-methyltransferase: Caci_3249.
Geranylgeranyl diphosphate <=> Prephytoene diphosphate. 2 Geranylgeranyl diphosphate <=> Diphosphate + Prephytoene diphosphate (R02065, EC 2.5.1.32). Catalysed by 15-cis-phytoene synthase: Caci_6667.
Prephytoene diphosphate <=> 15-cis-Phytoene. Prephytoene diphosphate <=> Diphosphate + 15-cis-Phytoene (R04218, EC 2.5.1.32). Catalysed by 15-cis-phytoene synthase: Caci_6667.
trans-Anhydromevalonate 5-phosphate <=> Isopentenyl phosphate. trans-Anhydromevalonate 5-phosphate <=> Isopentenyl phosphate + CO2 (R12895, EC 4.1.1.126). Catalysed by flavin prenyltransferase: Caci_3656, Caci_8071.
Chorismate <=> 2-Amino-2-deoxyisochorismate. 2-Amino-2-deoxyisochorismate + L-Glutamate <=> Chorismate + L-Glutamine (R08956, EC 2.6.1.86). Catalysed by 2-amino-4-deoxychorismate synthase: Caci_0239.
5-Methylphenazine-1-carboxylate <=> Pyocyanine. 5-Methylphenazine-1-carboxylate + NADH + Oxygen <=> Pyocyanine + NAD+ + CO2 + H2O (R11346, EC 1.14.13.218). Catalysed by 5-methylphenazine-1-carboxylate 1-monooxygenase: Caci_4355.
Dolichyl phosphate D-mannose + [Protein]-L-serine <=> (Man)1 (Ser/Thr)1. Dolichyl phosphate D-mannose + [Protein]-L-serine <=> Dolichyl phosphate + G13027 (R07620, EC 2.4.1.109). Catalysed by dolichyl-phosphate-mannose-protein mannosyltransferase: Caci_0582.
(1R,6R)-6-Hydroxy-2-succinylcyclohexa-2,4-diene-1-carboxylate <=> 2-Succinylbenzoate. 2-Succinylbenzoate + H2O <=> (1R,6R)-6-Hydroxy-2-succinylcyclohexa-2,4-diene-1-carboxylate (R04031, EC 4.2.1.113). Catalysed by o-succinylbenzoate synthase: Caci_4256, Caci_5041.
L-2-Aminoadipate <=> 2-Oxoadipate. L-2-Aminoadipate + 2-Oxoglutarate <=> 2-Oxoadipate + L-Glutamate (R01939, EC 2.6.1.39). Catalysed by 2-aminoadipate transaminase: Caci_9047.
Glycine <=> L-Serine. 5,10-Methylenetetrahydrofolate + Glycine + H2O <=> Tetrahydrofolate + L-Serine (R00945, EC 2.1.2.1). Catalysed by glycine hydroxymethyltransferase: Caci_1644.
D-Glycerate <=> 2-Phospho-D-glycerate. D-Glycerate + ATP <=> 2-Phospho-D-glycerate + ADP (R08572, EC 2.7.1.165). Catalysed by glycerate 2-kinase: Caci_1660, Caci_4727.
Pretetramid <=> 6-Methylpretetramide. S-Adenosyl-L-methionine + Pretetramid <=> S-Adenosyl-L-homocysteine + 6-Methylpretetramide (R09189, EC 2.1.1.-). Catalysed by C-methyltransferase: Caci_4546.
2-Phosphoglycolate <=> Glycolate. 2-Phosphoglycolate + H2O <=> Glycolate + Orthophosphate (R01334, EC 3.1.3.18). Catalysed by phosphoglycolate phosphatase: Caci_8096, Caci_8965.
Glycolate + Oxygen <=> Glyoxylate + Hydrogen peroxide (R00475, EC 1.1.3.15). Catalysed by glycolate dehydrogenase FAD-linked subunit: Caci_2483, Caci_5973; glycolate dehydrogenase FAD-binding subunit: Caci_5974; glycolate dehydrogenase iron-sulfur subunit: Caci_2484, Caci_5969.
Glyoxylate + L-Glutamate <=> 2-Oxoglutarate + Glycine. Glycine + 2-Oxoglutarate <=> Glyoxylate + L-Glutamate (R00372, EC 2.6.1.-). Catalysed by 2-aminoadipate transaminase: Caci_9047.
Glyoxylate <=> Glycine. L-Alanine + Glyoxylate <=> Pyruvate + Glycine (R00369, EC 2.6.1.-). Catalysed by 2-aminoadipate transaminase: Caci_9047.
Malonyl-[acp] methyl ester <=> 3-Ketoglutaryl-[acp] methyl ester. Malonyl-[acp] methyl ester + Malonyl-[acyl-carrier protein] <=> 3-Ketoglutaryl-[acp] methyl ester + CO2 + Acyl-carrier protein (R10115, EC 2.3.1.179). Catalysed by 3-oxoacyl-[acyl-carrier-protein] synthase II: Caci_3253, Caci_3255, Caci_6812.
3-Ketoglutaryl-[acp] methyl ester <=> 3-Hydroxyglutaryl-[acp] methyl ester. 3-Ketoglutaryl-[acp] methyl ester + NADPH + H+ <=> 3-Hydroxyglutaryl-[acp] methyl ester + NADP+ (R10116, EC 1.1.1.100). Catalysed by 3-oxoacyl-[acyl-carrier protein] reductase: Caci_1148, Caci_1368, Caci_2301, Caci_2778, Caci_3102, Caci_3849, Caci_4663, Caci_4828, Caci_5766, Caci_5774, Caci_6839.
Glutaryl-[acp] methyl ester <=> 3-Ketopimeloyl-[acp] methyl ester. Glutaryl-[acp] methyl ester + Malonyl-[acyl-carrier protein] <=> 3-Ketopimeloyl-[acp] methyl ester + CO2 + Acyl-carrier protein (R10119, EC 2.3.1.179). Catalysed by 3-oxoacyl-[acyl-carrier-protein] synthase II: Caci_3253, Caci_3255, Caci_6812.
3-Ketopimeloyl-[acp] methyl ester <=> 3-Hydroxypimeloyl-[acp] methyl ester. 3-Ketopimeloyl-[acp] methyl ester + NADPH + H+ <=> 3-Hydroxypimeloyl-[acp] methyl ester + NADP+ (R10120, EC 1.1.1.100). Catalysed by 3-oxoacyl-[acyl-carrier protein] reductase: Caci_1148, Caci_1368, Caci_2301, Caci_2778, Caci_3102, Caci_3849, Caci_4663, Caci_4828, Caci_5766, Caci_5774, Caci_6839.
Demethylmenaquinol <=> Menaquinol. Demethylmenaquinol + S-Adenosyl-L-methionine <=> Menaquinol + S-Adenosyl-L-homocysteine (R09736, EC 2.1.1.163). Catalysed by demethylmenaquinone methyltransferase / 2-methoxy-6-polyprenyl-1,4-benzoquinol methylase: Caci_8055.
4-Hydroxybenzoate + all-trans-Polyprenyl diphosphate <=> 4-Hydroxy-3-polyprenylbenzoate. all-trans-Polyprenyl diphosphate + 4-Hydroxybenzoate <=> 4-Hydroxy-3-polyprenylbenzoate + Diphosphate (R05000, EC 2.5.1.39). Catalysed by 4-hydroxybenzoate polyprenyltransferase: Caci_8072.
4-Hydroxy-3-polyprenylbenzoate <=> 2-Polyprenylphenol. 2-Polyprenylphenol + CO2 <=> 4-Hydroxy-3-polyprenylbenzoate (R04985, EC 4.1.1.98). Catalysed by 4-hydroxy-3-polyprenylbenzoate decarboxylase: Caci_8073; flavin prenyltransferase: Caci_3656, Caci_8071.
2-Methoxy-6-all-trans-polyprenyl-1,4-benzoquinol <=> 5-Methoxy-2-methyl-3-(all-trans-polyprenyl)benzene-1,4-diol. S-Adenosyl-L-methionine + 2-Methoxy-6-all-trans-polyprenyl-1,4-benzoquinol <=> S-Adenosyl-L-homocysteine + 5-Methoxy-2-methyl-3-(all-trans-polyprenyl)benzene-1,4-diol (R09737, EC 2.1.1.201). Catalysed by demethylmenaquinone methyltransferase / 2-methoxy-6-polyprenyl-1,4-benzoquinol methylase: Caci_8055.
UDP-glucose <=> UDP-glucuronate. UDP-glucose + H2O + 2 NAD+ <=> UDP-glucuronate + 2 NADH + 2 H+ (R00286, EC 1.1.1.22). Catalysed by UDPglucose 6-dehydrogenase: Caci_7670.
Xylitol <=> D-Xylulose. Xylitol + NAD+ <=> D-Xylulose + NADH + H+ (R01896, EC 1.1.1.14). Catalysed by L-iditol 2-dehydrogenase: Caci_5268.
trans-Cinnamate <=> cis-3-(3-Carboxyethenyl)-3,5-cyclohexadiene-1,2-diol. trans-Cinnamate + Oxygen + NADH + H+ <=> cis-3-(3-Carboxyethenyl)-3,5-cyclohexadiene-1,2-diol + NAD+ (R06783, EC 1.14.12.19). Catalysed by 3-phenylpropionate/trans-cinnamate dioxygenase ferredoxin reductase component: Caci_1305, Caci_2641, Caci_4333, Caci_5995; 3-phenylpropionate/trans-cinnamate dioxygenase ferredoxin component: Caci_2265.
trans-3-Hydroxycinnamate <=> trans-2,3-Dihydroxycinnamate. trans-3-Hydroxycinnamate + Oxygen + NADH + H+ <=> trans-2,3-Dihydroxycinnamate + H2O + NAD+ (R06787, EC 1.14.13.127). Catalysed by 3-(3-hydroxy-phenyl)propionate hydroxylase: Caci_6461.
4-Methylbenzyl alcohol <=> p-Tolualdehyde. 4-Methylbenzyl alcohol + NAD+ <=> p-Tolualdehyde + NADH + H+ (R05282, EC 1.1.1.90). Catalysed by aryl-alcohol dehydrogenase: Caci_6462.
2-Methylbenzyl alcohol <=> 2-Methylbenzaldehyde. 2-Methylbenzyl alcohol + NAD+ <=> 2-Methylbenzaldehyde + NADH + H+ (R05348, EC 1.1.1.90). Catalysed by aryl-alcohol dehydrogenase: Caci_6462.
3-Methylbenzyl alcohol <=> 3-Methylbenzaldehyde. 3-Methylbenzyl alcohol + NAD+ <=> 3-Methylbenzaldehyde + NADH + H+ (R05347, EC 1.1.1.90). Catalysed by aryl-alcohol dehydrogenase: Caci_6462.
3,4-Dihydroxy-L-phenylalanine <=> 4,5-seco-Dopa. 3,4-Dihydroxy-L-phenylalanine + Oxygen <=> 4,5-seco-Dopa (R08836, EC 1.13.11.-). Catalysed by 4,5-DOPA dioxygenase extradiol: Caci_1819.
L-Tryptophan <=> L-Formylkynurenine. L-Tryptophan + Oxygen <=> L-Formylkynurenine (R00678, EC 1.13.11.11). Catalysed by tryptophan 2,3-dioxygenase: Caci_1080.
(Z)-But-2-ene-1,2,3-tricarboxylate <=> (2S,3R)-3-Hydroxybutane-1,2,3-tricarboxylate. (2S,3R)-3-Hydroxybutane-1,2,3-tricarboxylate <=> (Z)-But-2-ene-1,2,3-tricarboxylate + H2O (R04425, EC 4.2.1.99). Catalysed by aconitate hydratase A / 2-methylisocitrate dehydratase: Caci_1786, Caci_4177.
Isopenicillin N <=> Penicillin N (R04147, EC 5.1.1.17). Catalysed by isopenicillin-N epimerase: Caci_5559.
Oxaloacetate <=> L-Aspartate. L-Aspartate + 2-Oxoglutarate <=> Oxaloacetate + L-Glutamate (R00355, EC 2.6.1.1). Catalysed by aspartate aminotransferase: Caci_0907.
(6Z,9Z,12Z,15Z,18Z,21Z)-Tetracosahexaenoyl-CoA => (2E,6Z,9Z,12Z,15Z,18Z,21Z)-Tetracosaheptaenoyl-CoA. (6Z,9Z,12Z,15Z,18Z,21Z)-Tetracosahexaenoyl-CoA + Oxygen <=> (2E,6Z,9Z,12Z,15Z,18Z,21Z)-Tetracosaheptaenoyl-CoA + Hydrogen peroxide (R07934, EC 1.3.3.6). Catalysed by acyl-CoA oxidase: Caci_3363.
(6Z,9Z,12Z,15Z,18Z)-Tetracosapentaenoyl-CoA => (2E,6Z,9Z,12Z,15Z,18Z)-Tetracosahexaenoyl-CoA. (6Z,9Z,12Z,15Z,18Z)-Tetracosapentaenoyl-CoA + Oxygen <=> (2E,6Z,9Z,12Z,15Z,18Z)-Tetracosahexaenoyl-CoA + Hydrogen peroxide (R07950, EC 1.3.3.6). Catalysed by acyl-CoA oxidase: Caci_3363.
Indoleglycerol phosphate <=> Indole. Indoleglycerol phosphate <=> Indole + D-Glyceraldehyde 3-phosphate (R02340, EC 4.2.1.20). Catalysed by tryptophan synthase alpha chain: Caci_5709; tryptophan synthase beta chain: Caci_5710; tryptophan synthase beta chain: Caci_3675.
Acetate <=> Acetyl-CoA. ATP + Acetate + CoA <=> AMP + Diphosphate + Acetyl-CoA (R00235, EC 6.2.1.1). Catalysed by acetyl-CoA synthetase: Caci_0067, Caci_4507.
D-Glucose 1-phosphate <=> UDP-glucose. UTP + D-Glucose 1-phosphate <=> Diphosphate + UDP-glucose (R00289, EC 2.7.7.9). Catalysed by UTP--glucose-1-phosphate uridylyltransferase: Caci_0112, Caci_2547, Caci_2629.
5,10-Methylenetetrahydrofolate <=> 5-Methyltetrahydrofolate. 5-Methyltetrahydrofolate + NAD+ <=> 5,10-Methylenetetrahydrofolate + NADH + H+ (R07168, EC 1.5.1.54). Catalysed by methylenetetrahydrofolate reductase (NADH): Caci_1572.
2-Oxo-3-hydroxy-4-phosphobutanoate <=> O-Phospho-4-hydroxy-L-threonine. O-Phospho-4-hydroxy-L-threonine + 2-Oxoglutarate <=> 2-Oxo-3-hydroxy-4-phosphobutanoate + L-Glutamate (R05085, EC 2.6.1.52). Catalysed by phosphoserine aminotransferase: Caci_8790.
Pyridoxine phosphate <=> Pyridoxal phosphate. Pyridoxine phosphate + Oxygen <=> Hydrogen peroxide + Pyridoxal phosphate (R00278, EC 1.4.3.5). Catalysed by pyridoxamine 5'-phosphate oxidase: Caci_8786.
L-4-Hydroxyphenylglycine + L-Arginine + L-Serine <=> Nocardicin G. 5 ATP + 3 L-4-Hydroxyphenylglycine + L-Arginine + L-Serine + H2O <=> 5 AMP + 5 Diphosphate + Nocardicin G + L-4-Hydroxyphenylglycyl-L-arginine (R10880). Catalysed by MbtH protein: Caci_2721, Caci_5064.
2-Dehydro-3-deoxy-6-phospho-D-gluconate <=> D-Glyceraldehyde 3-phosphate + Pyruvate (R05605, EC 4.1.2.14). Catalysed by 2-dehydro-3-deoxyphosphogluconate aldolase / (4S)-4-hydroxy-2-oxoglutarate aldolase: Caci_0719, Caci_5015.
D-Galactonate <=> 2-Dehydro-3-deoxy-D-galactonate. D-Galactonate <=> 2-Dehydro-3-deoxy-D-galactonate + H2O (R03033, EC 4.2.1.6). Catalysed by galactonate dehydratase: Caci_5013.
Thiamin monophosphate <=> Thiamine. Thiamin monophosphate + H2O <=> Thiamine + Orthophosphate (R02135, EC 3.1.3.100). Catalysed by ribosome biogenesis GTPase / thiamine phosphate phosphatase: Caci_7891.
2-trans,6-trans-Farnesal <=> Farnesoic acid. 2-trans,6-trans-Farnesal + NAD+ + H2O <=> Farnesoic acid + NADH + H+ (R08146, EC 1.2.1.3). Catalysed by aldehyde dehydrogenase (NAD+): Caci_0798, Caci_2132, Caci_7300.
3-Ureidopropionate <=> beta-Alanine. 3-Ureidopropionate + H2O <=> beta-Alanine + CO2 + Ammonia (R00905, EC 3.5.1.6). Catalysed by beta-ureidopropionase / N-carbamoyl-L-amino-acid hydrolase: Caci_0252.
(R)-3-Ureidoisobutyrate <=> (R)-3-Amino-2-methylpropanoate. (R)-3-Ureidoisobutyrate + H2O <=> (R)-3-Amino-2-methylpropanoate + CO2 + Ammonia (R04666, EC 3.5.1.6). Catalysed by beta-ureidopropionase / N-carbamoyl-L-amino-acid hydrolase: Caci_0252.
Carbamoyl phosphate <=> N-Carbamoyl-L-aspartate. Carbamoyl phosphate + L-Aspartate <=> Orthophosphate + N-Carbamoyl-L-aspartate (R01397, EC 2.1.3.2). Catalysed by aspartate carbamoyltransferase catalytic subunit: Caci_2401.
N-Carbamoyl-L-aspartate <=> (S)-Dihydroorotate. (S)-Dihydroorotate + H2O <=> N-Carbamoyl-L-aspartate (R01993, EC 3.5.2.3). Catalysed by dihydroorotase: Caci_2402.
(S)-Dihydroorotate <=> Orotate. (S)-Dihydroorotate + Quinone <=> Orotate + Hydroquinone (R01868, EC 1.3.5.2). Catalysed by dihydroorotate dehydrogenase: Caci_2406.
Orotidine 5'-phosphate <=> UMP. Orotidine 5'-phosphate <=> UMP + CO2 (R00965, EC 4.1.1.23). Catalysed by orotidine-5'-phosphate decarboxylase: Caci_2407.
(Gal)1 (GlcNAc)2 (S)1 <=> (Gal)1 (GlcNAc)1 (S)1. G13074 + H2O <=> G01391 + N-Acetyl-D-glucosamine (R07809, EC 3.2.1.52). Catalysed by hexosaminidase: Caci_4251, Caci_4810, Caci_5654, Caci_7198, Caci_8105.
(Gal)1 (GlcNAc)2 (S)2 <=> (Gal)1 (GlcNAc)1 (S)1. G13073 + H2O <=> G01391 + N-Acetyl-D-glucosamine 6-sulfate (R07810, EC 3.2.1.52). Catalysed by hexosaminidase: Caci_4251, Caci_4810, Caci_5654, Caci_7198, Caci_8105.
D-Glyceraldehyde 3-phosphate <=> (5-Formylfuran-3-yl)methyl phosphate. (5-Formylfuran-3-yl)methyl phosphate + Orthophosphate + 2 H2O <=> 2 D-Glyceraldehyde 3-phosphate (R10935, EC 4.2.3.153). Catalysed by (5-formylfuran-3-yl)methyl phosphate synthase: Caci_2711.
Very-long-chain acyl-CoA <=> Very-long-chain alpha-carboxyacyl-CoA. ATP + Very-long-chain acyl-CoA + HCO3- <=> ADP + Orthophosphate + Very-long-chain alpha-carboxyacyl-CoA (R13256, EC 6.4.1.-). Catalysed by acetyl-CoA/propionyl-CoA/long-chain acyl-CoA carboxylase, biotin carboxylase, biotin carboxyl carrier protein: Caci_0809, Caci_3538, Caci_6500; propionyl-CoA/long-chain acyl-CoA carboxylase carboxyl transferase subunit: Caci_0821; acyl-CoA carboxylase epsilon subunit: Caci_6501.
(2R)-3-Sulfolactate <=> 3-Sulfopyruvate. (2R)-3-Sulfolactate + NAD+ <=> 3-Sulfopyruvate + NADH + H+ (R07136, EC 1.1.1.37). Catalysed by malate dehydrogenase: Caci_7973.
L-Arginine <=> L-Ornithine + Urea. L-Arginine + H2O <=> L-Ornithine + Urea (R00551, EC 3.5.3.1). Catalysed by arginase: Caci_8299.
L-Aspartate 4-semialdehyde <=> L-2,4-Diaminobutanoate. L-Glutamate + L-Aspartate 4-semialdehyde <=> 2-Oxoglutarate + L-2,4-Diaminobutanoate (R06977, EC 2.6.1.76). Catalysed by diaminobutyrate-2-oxoglutarate transaminase: Caci_1806.
D-Mannonate <=> 2-Dehydro-3-deoxy-D-gluconate. D-Mannonate <=> 2-Dehydro-3-deoxy-D-gluconate + H2O (R05606, EC 4.2.1.8). Catalysed by mannonate dehydratase: Caci_4410.
Propanoyl-CoA <=> Propenoyl-CoA. Propanoyl-CoA + Oxygen <=> Propenoyl-CoA + Hydrogen peroxide (R12356, EC 1.3.3.6). Catalysed by acyl-CoA oxidase: Caci_3363.
3-Oxopropanoate <=> Acetyl-CoA. 3-Oxopropanoate + CoA + NAD+ <=> Acetyl-CoA + CO2 + NADH + H+ (R00705, EC 1.2.1.18, 1.2.1.27). Catalysed by malonate-semialdehyde dehydrogenase (acetylating) / methylmalonate-semialdehyde dehydrogenase: Caci_7087.
3-Oxopropanoate <=> Acetyl-CoA. 3-Oxopropanoate + CoA + NADP+ <=> Acetyl-CoA + CO2 + NADPH + H+ (R00706, EC 1.2.1.18). Catalysed by malonate-semialdehyde dehydrogenase (acetylating) / methylmalonate-semialdehyde dehydrogenase: Caci_7087.
O-Phospho-L-homoserine <=> L-Threonine. O-Phospho-L-homoserine + H2O <=> L-Threonine + Orthophosphate (R01466, EC 4.2.3.1). Catalysed by threonine synthase: Caci_6417.
N-Acylsphingosine <=> Sphingosine. N-Acylsphingosine + H2O <=> Fatty acid + Sphingosine (R01494, EC 3.5.1.23). Catalysed by neutral ceramidase: Caci_0673.
L-Ribulose 5-phosphate <=> D-Xylulose 5-phosphate (R05850, EC 5.1.3.4). Catalysed by L-ribulose-5-phosphate 4-epimerase: Caci_4714.
L-Serine <=> Pyruvate. L-Serine <=> Pyruvate + Ammonia (R00220, EC 4.3.1.17). Catalysed by L-serine dehydratase: Caci_0679.
3-Aminopropanal <=> beta-Alanine. 3-Aminopropanal + NAD+ + H2O <=> beta-Alanine + NADH + H+ (R00904, EC 1.2.1.3). Catalysed by aldehyde dehydrogenase (NAD+): Caci_0798, Caci_2132, Caci_7300.
8-Amino-7-(carboxyamino)nonanoate <=> Dethiobiotin. 8-Amino-7-(carboxyamino)nonanoate + ATP <=> Dethiobiotin + ADP + Orthophosphate (R12934, EC 6.3.3.3). Catalysed by dethiobiotin synthetase: Caci_7723.
UDP-N-acetyl-alpha-D-glucosamine <=> UDP-N-acetyl-2-amino-2-deoxy-D-glucuronate. UDP-N-acetyl-alpha-D-glucosamine + 2 NAD+ + H2O <=> UDP-N-acetyl-2-amino-2-deoxy-D-glucuronate + 2 NADH + 2 H+ (R00421, EC 1.1.1.136). Catalysed by UDP-N-acetyl-D-glucosamine dehydrogenase: Caci_7640.
UDP-2-acetamido-3-amino-2,3-dideoxy-alpha-D-glucuronate <=> UDP-2,3-diacetamido-2,3-dideoxy-alpha-D-glucuronate. Acetyl-CoA + UDP-2-acetamido-3-amino-2,3-dideoxy-alpha-D-glucuronate <=> CoA + UDP-2,3-diacetamido-2,3-dideoxy-alpha-D-glucuronate (R10100, EC 2.3.1.201). Catalysed by UDP-2-acetamido-3-amino-2,3-dideoxy-glucuronate N-acetyltransferase: Caci_7631.
Decaprenol phosphate + UDP-N-acetyl-D-glucosamine <=> GlcNAc-pyrophosphoryldecaprenol. UDP-N-acetyl-D-glucosamine + Decaprenol phosphate <=> UMP + GlcNAc-pyrophosphoryldecaprenol (R12075, EC 2.7.8.35). Catalysed by UDP-GlcNAc:undecaprenyl-phosphate/decaprenyl-phosphate GlcNAc-1-phosphate transferase: Caci_1209.
GDP-4-dehydro-6-deoxy-D-mannose <=> GDP-4-amino-4,6-dideoxy-alpha-D-mannose. GDP-4-amino-4,6-dideoxy-alpha-D-mannose + 2-Oxoglutarate <=> GDP-4-dehydro-6-deoxy-D-mannose + L-Glutamate (R10460, EC 2.6.1.102). Catalysed by perosamine synthetase: Caci_6672.
N4-Acetylaminobutanal <=> 4-Acetamidobutanoate. N4-Acetylaminobutanal + NAD+ + H2O <=> 4-Acetamidobutanoate + NADH + H+ (R05050, EC 1.2.1.3). Catalysed by aldehyde dehydrogenase (NAD+): Caci_0798, Caci_2132, Caci_7300.
2-Oxo-2,3-dihydrofuran-5-acetate <=> 3-Oxoadipate. 2-Oxo-2,3-dihydrofuran-5-acetate + H2O <=> 3-Oxoadipate (R02991, EC 3.1.1.24). Catalysed by 3-oxoadipate enol-lactonase / 4-carboxymuconolactone decarboxylase: Caci_4887.
1-Acyl-sn-glycerol 3-phosphate <=> Phosphatidate. Phosphatidate + CoA <=> 1-Acyl-sn-glycerol 3-phosphate + Acyl-CoA (R02241, EC 2.3.1.51). Catalysed by 1-acyl-sn-glycerol-3-phosphate acyltransferase: Caci_3060, Caci_4769, Caci_6059.
2-Hydroxy-5-methyl-1-naphthoate <=> 2,7-Dihydroxy-5-methyl-1-naphthoate. 2-Hydroxy-5-methyl-1-naphthoate + 2 Reduced ferredoxin + 2 H+ + Oxygen <=> 2,7-Dihydroxy-5-methyl-1-naphthoate + 2 Oxidized ferredoxin + H2O (R10796, EC 1.14.15.31). Catalysed by 2-hydroxy-5-methyl-1-naphthoate 7-hydroxylase: Caci_4185, Caci_5282.
(S)-beta-Tyrosyl-[pcp] <=> (S)-3-Chloro-beta-tyrosyl-[pcp]. (S)-beta-Tyrosyl-[pcp] + FADH2 + Cl- + Oxygen + H+ <=> (S)-3-Chloro-beta-tyrosyl-[pcp] + FAD + 2 H2O (R11368, EC 1.14.19.-). Catalysed by flavin reductase: Caci_6349.
cis-4-Hydroxy-D-proline <=> 1-Pyrroline-4-hydroxy-2-carboxylate. cis-4-Hydroxy-D-proline + Acceptor <=> 1-Pyrroline-4-hydroxy-2-carboxylate + Reduced acceptor (R11428, EC 1.5.99.-). Catalysed by D-hydroxyproline dehydrogenase subunit beta: Caci_5919; D-hydroxyproline dehydrogenase subunit alpha: Caci_5917.
1-Pyrroline-4-hydroxy-2-carboxylate <=> 2,5-Dioxopentanoate. 1-Pyrroline-4-hydroxy-2-carboxylate + H2O <=> 2,5-Dioxopentanoate + Ammonia (R02280, EC 3.5.4.22). Catalysed by 1-pyrroline-4-hydroxy-2-carboxylate deaminase: Caci_5916.
2,5-Dioxopentanoate <=> 2-Oxoglutarate. 2,5-Dioxopentanoate + NADP+ + H2O <=> 2-Oxoglutarate + NADPH + H+ (R00264, EC 1.2.1.3). Catalysed by aldehyde dehydrogenase (NAD+): Caci_0798, Caci_2132, Caci_7300.
L-Lysine <=> N6-Hydroxy-L-lysine. L-Lysine + Oxygen + NADPH + H+ <=> N6-Hydroxy-L-lysine + NADP+ + H2O (R00448, EC 1.14.13.59). Catalysed by lysine N6-hydroxylase: Caci_6320.
1,6-Anhydro-N-acetyl-beta-muramate <=> N-Acetylmuramic acid 6-phosphate. ATP + 1,6-Anhydro-N-acetyl-beta-muramate + H2O <=> ADP + N-Acetylmuramic acid 6-phosphate (R12755, EC 2.7.1.170). Catalysed by anhydro-N-acetylmuramic acid kinase: Caci_4523.
Prephenate <=> 3-(4-Hydroxyphenyl)pyruvate. Prephenate + NAD+ <=> 3-(4-Hydroxyphenyl)pyruvate + CO2 + NADH + H+ (R01728, EC 1.3.1.12). Catalysed by prephenate dehydrogenase: Caci_2462.
Benzyl alcohol <=> Benzaldehyde. Benzyl alcohol + NAD+ <=> Benzaldehyde + NADH + H+ (R01763, EC 1.1.1.90). Catalysed by aryl-alcohol dehydrogenase: Caci_6462.
4,5-Dihydroxyphthalate <=> 3,4-Dihydroxybenzoate. 4,5-Dihydroxyphthalate <=> 3,4-Dihydroxybenzoate + CO2 (R01635, EC 4.1.1.55). Catalysed by 4,5-dihydroxyphthalate decarboxylase: Caci_3999.
Phosphatidate <=> CDP-diacylglycerol. CTP + Phosphatidate <=> Diphosphate + CDP-diacylglycerol (R01799, EC 2.7.7.41). Catalysed by phosphatidate cytidylyltransferase: Caci_1533.
(R)-2-Aza-beta-tyrosyl-[pcp] <=> (R)-2-Aza-3-chloro-beta-tyrosyl-[pcp]. (R)-2-Aza-beta-tyrosyl-[pcp] + FADH2 + Cl- + Oxygen + H+ <=> (R)-2-Aza-3-chloro-beta-tyrosyl-[pcp] + FAD + 2 H2O (R11393, EC 1.14.19.-). Catalysed by flavin reductase: Caci_6349.
L-Arogenate <=> L-Phenylalanine. L-Arogenate <=> L-Phenylalanine + H2O + CO2 (R00691, EC 4.2.1.51). Catalysed by prephenate dehydratase: Caci_0097.
UDP-glucose <=> UDP-6-sulfoquinovose. UDP-glucose + Sulfite <=> UDP-6-sulfoquinovose + H2O (R05775, EC 3.13.1.1). Catalysed by UDP-sulfoquinovose synthase: Caci_6269.
O-Acetyl-L-serine + Hydrogen sulfide <=> L-Cysteine. O-Acetyl-L-serine + Hydrogen sulfide <=> L-Cysteine + Acetate (R00897, EC 2.5.1.47). Catalysed by cysteine synthase: Caci_8729.
Hexadecanoic acid <=> Palmitoyl-CoA. ATP + Hexadecanoic acid + CoA <=> AMP + Palmitoyl-CoA + Diphosphate (R01280, EC 6.2.1.3). Catalysed by long-chain-fatty-acid---CoA ligase: Caci_2579, Caci_3089, Caci_3115, Caci_4379, Caci_6067, Caci_6317, Caci_6769.
Ubiquinone + NADH + H+ => Ubiquinol + NAD+. Ubiquinone + NADH + H+ + 4 H+ <=> Ubiquinol + NAD+ + 4 H+ (R11945, EC 7.1.1.2). Catalysed by NADH-quinone oxidoreductase subunit A: Caci_7691; NADH-quinone oxidoreductase subunit D: Caci_7688; NADH-quinone oxidoreductase subunit E: Caci_7687; NADH-quinone oxidoreductase subunit F: Caci_7686; NADH-quinone oxidoreductase subunit G: Caci_7685; NADH-quinone oxidoreductase subunit I: Caci_7683; NADH-quinone oxidoreductase subunit K: Caci_0851; NADH-quinone oxidoreductase subunit N: Caci_0854.
D-Ribose 5-phosphate <=> 5-Phospho-alpha-D-ribose 1-diphosphate. ATP + D-Ribose 5-phosphate <=> AMP + 5-Phospho-alpha-D-ribose 1-diphosphate (R01049, EC 2.7.6.1). Catalysed by ribose-phosphate pyrophosphokinase: Caci_0169, Caci_1729.
Anthranilate <=> Catechol. Anthranilate + Oxygen + NADH + H+ <=> Catechol + Ammonia + CO2 + NAD+ (R00823, EC 1.14.12.1). Catalysed by anthranilate 1,2-dioxygenase ferredoxin component: Caci_4332.
Anthranilate <=> Catechol. Anthranilate + Oxygen + NADPH + H+ <=> Catechol + Ammonia + CO2 + NADP+ (R00825, EC 1.14.12.1). Catalysed by anthranilate 1,2-dioxygenase ferredoxin component: Caci_4332.
D-Ribose 5-phosphate + D-Glyceraldehyde 3-phosphate + L-Glutamine <=> Pyridoxal phosphate. D-Ribose 5-phosphate + D-Glyceraldehyde 3-phosphate + L-Glutamine <=> Pyridoxal phosphate + L-Glutamate + 3 H2O + Orthophosphate (R10089, EC 4.3.3.6). Catalysed by pyridoxal 5'-phosphate synthase pdxS subunit: Caci_2349; pyridoxal 5'-phosphate synthase pdxT subunit: Caci_2350.
2-Oxoadipate <=> Glutaryl-CoA. 2-Oxoadipate + CoA + NAD+ <=> Glutaryl-CoA + CO2 + NADH + H+ (R01933, EC 1.2.1.-). Catalysed by dihydrolipoyl dehydrogenase: Caci_1830, Caci_2479; 2-oxoglutarate dehydrogenase E2 component (dihydrolipoamide succinyltransferase): Caci_5067.
Malonyl-[acyl-carrier protein] + Hexadecanoyl-[acp] <=> 3-Oxostearoyl-[acp]. Hexadecanoyl-[acp] + Malonyl-[acyl-carrier protein] <=> 3-Oxostearoyl-[acp] + Acyl-carrier protein + CO2 (R07762, EC 2.3.1.179). Catalysed by 3-oxoacyl-[acyl-carrier-protein] synthase II: Caci_3253, Caci_3255, Caci_6812.
3-Oxostearoyl-[acp] <=> (3R)-3-Hydroxyoctadecanoyl-[acyl-carrier protein]. 3-Oxostearoyl-[acp] + NADPH + H+ <=> (3R)-3-Hydroxyoctadecanoyl-[acyl-carrier protein] + NADP+ (R07763, EC 1.1.1.100). Catalysed by 3-oxoacyl-[acyl-carrier protein] reductase: Caci_1148, Caci_1368, Caci_2301, Caci_2778, Caci_3102, Caci_3849, Caci_4663, Caci_4828, Caci_5766, Caci_5774, Caci_6839.
Retinol <=> Retinal. Retinol + NAD+ <=> Retinal + NADH + H+ (R02124, EC 1.1.1.1). Catalysed by S-(hydroxymethyl)glutathione dehydrogenase / alcohol dehydrogenase: Caci_5895; alcohol dehydrogenase, propanol-preferring: Caci_1323.
CoA <=> Acyl-carrier protein. CoA + Apo-[acyl-carrier protein] <=> Adenosine 3',5'-bisphosphate + Acyl-carrier protein (R01625, EC 2.7.8.7). Catalysed by holo-[acyl-carrier protein] synthase: Caci_0984.
Acyl-carrier protein <=> Pantetheine 4'-phosphate. Acyl-carrier protein + H2O <=> Pantetheine 4'-phosphate + Apo-[acyl-carrier protein] (R01623, EC 3.1.4.14). Catalysed by [acyl-carrier-protein] phosphodiesterase: Caci_3411.
Hexadecanoyl-[acp] <=> Hexadecenoyl-[acyl-carrier protein]. Hexadecanoyl-[acp] + 2 Reduced ferredoxin + Oxygen + 2 H+ <=> Hexadecenoyl-[acyl-carrier protein] + 2 Oxidized ferredoxin + 2 H2O (R08161, EC 1.14.19.2). Catalysed by acyl-[acyl-carrier protein] desaturase: Caci_2173.
Malonyl-CoA <=> 3-Hydroxyhexadeca-4,6,8,10,12,14-hexaenoyl-[acp]. 8 Malonyl-CoA + 7 NADPH + 7 H+ + Acyl-carrier protein <=> 3-Hydroxyhexadeca-4,6,8,10,12,14-hexaenoyl-[acp] + 8 CoA + 8 CO2 + 6 H2O + 7 NADP+ (R11435). Catalysed by enediyne polyketide synthase: Caci_6351.
Acetoacetyl-CoA <=> Acetoacetate. Succinyl-CoA + Acetoacetate <=> Succinate + Acetoacetyl-CoA (R00410, EC 2.8.3.5). Catalysed by 3-oxoacid CoA-transferase subunit A: Caci_4892, Caci_7914; 3-oxoacid CoA-transferase subunit B: Caci_4891, Caci_7913.
Acetoacetyl-CoA <=> Acetoacetate. ATP + Acetoacetate + CoA <=> AMP + Diphosphate + Acetoacetyl-CoA (R01357, EC 6.2.1.16). Catalysed by acetoacetyl-CoA synthetase: Caci_2192.
Acetoacetyl-CoA <=> (S)-3-Hydroxybutanoyl-CoA. (S)-3-Hydroxybutanoyl-CoA + NADP+ <=> Acetoacetyl-CoA + NADPH + H+ (R01976, EC 1.1.1.157). Catalysed by 3-hydroxybutyryl-CoA dehydrogenase: Caci_1224, Caci_1237, Caci_4529, Caci_6184, Caci_7013, Caci_7440.
(S)-3-Hydroxybutanoyl-CoA <=> (R)-3-Hydroxybutanoyl-CoA (R03276, EC 5.1.2.3). Catalysed by 3-hydroxyacyl-CoA dehydrogenase / enoyl-CoA hydratase / 3-hydroxybutyryl-CoA epimerase: Caci_5261.
Butanoyl-CoA <=> Crotonoyl-CoA. Butanoyl-CoA + NADP+ <=> Crotonoyl-CoA + NADPH + H+ (R09738, EC 1.3.1.86). Catalysed by crotonyl-CoA reductase: Caci_1252.
3-Oxopropanoate <=> beta-Alanine. beta-Alanine + 2-Oxoglutarate <=> 3-Oxopropanoate + L-Glutamate (R00908, EC 2.6.1.19, 2.6.1.55). Catalysed by 4-aminobutyrate aminotransferase / (S)-3-amino-2-methylpropionate transaminase / 5-aminovalerate transaminase: Caci_7835; taurine---2-oxoglutarate transaminase: Caci_0272.
Propanoyl-CoA <=> Propanoyl phosphate. Propanoyl-CoA + Orthophosphate <=> Propanoyl phosphate + CoA (R00921, EC 2.3.1.8). Catalysed by phosphate acetyltransferase: Caci_6197.
Propanoyl-CoA <=> 2-Methylacetoacetyl-CoA. Propanoyl-CoA + Acetyl-CoA <=> CoA + 2-Methylacetoacetyl-CoA (R00927, EC 2.3.1.16). Catalysed by acetyl-CoA acyltransferase: Caci_1370, Caci_1568, Caci_2149, Caci_6777.
Propanoyl-CoA <=> Enzyme N6-(S-propyldihydrolipoyl)lysine. Propanoyl-CoA + Enzyme N6-(dihydrolipoyl)lysine <=> CoA + Enzyme N6-(S-propyldihydrolipoyl)lysine (R10998, EC 2.3.1.168). Catalysed by 2-oxoisovalerate dehydrogenase E2 component (dihydrolipoyl transacylase): Caci_0091, Caci_6169.
2,5-Dichloro-4-oxohex-2-enedioate <=> 2,5-Dichloro-carboxymethylenebut-2-en-4-olide. 2,5-Dichloro-carboxymethylenebut-2-en-4-olide + H2O <=> 2,5-Dichloro-4-oxohex-2-enedioate (R06835, EC 3.1.1.45). Catalysed by carboxymethylenebutenolidase: Caci_1727, Caci_5204.
L-Glutamate <=> L-Glutamine. L-Glutamine + H2O <=> L-Glutamate + Ammonia (R00256, EC 3.5.1.2, 6.3.5.5). Catalysed by glutaminase: Caci_7656; carbamoyl-phosphate synthase large subunit: Caci_2405; carbamoyl-phosphate synthase small subunit: Caci_2404; phosphoribosylformylglycinamidine synthase subunit PurQ / glutaminase: Caci_0290.
L-Glutamate <=> D-Glutamate (R00260, EC 5.1.1.3). Catalysed by glutamate racemase: Caci_7556.
2-Oxoglutarate <=> L-Glutamate. 2 L-Glutamate + NADP+ <=> L-Glutamine + 2-Oxoglutarate + NADPH + H+ (R00114, EC 1.4.1.13). Catalysed by glutamate synthase (NADPH) large chain: Caci_5702; glutamate synthase (NADPH) small chain: Caci_5701.
